Results_151015_negative_control_0.25_iMM904_NADcorrected_1127_FTHFLm_YPD_g_m_n_c (tlawrence3/Tasmanian-Devil): Transport, Vacuolar
Organism: Saccharomyces cerevisiae S288C
3 reactions.
The model file names no subsystems; reactions are grouped by the subsystem or pathway that their identifiers have in BiGG, VMH, KEGG or MetaCyc, so a group may be only a fragment of its pathway.

1. Glycogen vacuolar  transport  via autophagy
   Glycogen [cytosol] → Glycogen [vacuole]

2. Glucose transport  vacuolar
   D_Glucose [cytosol] ⇌ D_Glucose [vacuole]

3. Trehalose vacuolar transport via proton symport
   Trehalose [cytosol] ⇌ Trehalose [vacuole]